Pathway: O-Antigen nucleotide sugar biosynthesis - Salmonella enterica subsp. enterica serovar Agona 24249
KEGG pathway sens00541
Organism: Salmonella enterica subsp. enterica serovar Agona 24249 (Prokaryotes > Bacteria > Enterobacteria > Salmonella)
The steps and any description are KEGG's general ones. This genome's genes are matched to them by orthology.
Class: Metabolism > Glycan biosynthesis and metabolism

[Und-P-alpha-L-Ara4N biosynthesis, UDP-Glc => UDP-L-Ara4FN => Und-P-alpha-L-Ara4N (module M00761, complete in this genome)]
(1) UDP-glucose => UDP-glucuronate. UDP-glucose + H2O + 2 NAD+ <=> UDP-glucuronate + 2 NADH + 2 H+ (R00286, EC 1.1.1.22). Catalysed by UDPglucose 6-dehydrogenase: Q786_10270.
(2) UDP-glucuronate => UDP-L-Ara4O. UDP-glucuronate + NAD+ <=> UDP-L-Ara4O + CO2 + NADH + H+ (R07658, EC 1.1.1.305). Catalysed by UDP-4-amino-4-deoxy-L-arabinose formyltransferase / UDP-glucuronic acid dehydrogenase (UDP-4-keto-hexauronic acid decarboxylating): Q786_11335.
(3) UDP-L-Ara4O => UDP-L-Ara4N. UDP-L-Ara4O + L-Glutamate <=> UDP-L-Ara4N + 2-Oxoglutarate (R07659, EC 2.6.1.87). Catalysed by UDP-4-amino-4-deoxy-L-arabinose-oxoglutarate aminotransferase: Q786_11325.
(4) UDP-L-Ara4N => UDP-L-Ara4FN. 10-Formyltetrahydrofolate + UDP-L-Ara4N <=> Tetrahydrofolate + UDP-L-Ara4FN (R07660, EC 2.1.2.13). Catalysed by UDP-4-amino-4-deoxy-L-arabinose formyltransferase / UDP-glucuronic acid dehydrogenase (UDP-4-keto-hexauronic acid decarboxylating): Q786_11335.
(5) UDP-L-Ara4FN => Undecaprenyl phosphate alpha-L-Ara4FN. UDP-L-Ara4FN + di-trans,poly-cis-Undecaprenyl phosphate <=> Undecaprenyl phosphate alpha-L-Ara4FN + UDP (R07661, EC 2.4.2.53). Catalysed by undecaprenyl-phosphate 4-deoxy-4-formamido-L-arabinose transferase: Q786_11330.
(6) Undecaprenyl phosphate alpha-L-Ara4FN => Undecaprenyl phosphate alpha-L-Ara4N. Undecaprenyl phosphate alpha-L-Ara4FN + H2O <=> Undecaprenyl phosphate alpha-L-Ara4N + Formate (R07662, EC 3.5.1.-). Catalysed by undecaprenyl phosphate-alpha-L-ara4FN deformylase: Q786_11340.

[ADP-LDmanHep biosynthesis, sedoheptulose-7P => ADP-LDmanHep (module M00064, complete in this genome)]
(1) Sedoheptulose 7-phosphate <=> D-glycero-beta-D-manno-Heptose 7-phosphate (R05645, EC 5.3.1.28). Catalysed by D-sedoheptulose 7-phosphate isomerase: gmhA (Q786_01535).
(2) D-glycero-beta-D-manno-Heptose 7-phosphate => D-glycero-beta-D-manno-Heptose 1,7-bisphosphate. ATP + D-glycero-beta-D-manno-Heptose 7-phosphate <=> ADP + D-glycero-beta-D-manno-Heptose 1,7-bisphosphate (R05646, EC 2.7.1.167). Catalysed by D-beta-D-heptose 7-phosphate kinase / D-beta-D-heptose 1-phosphate adenosyltransferase: Q786_15600.
(3) D-glycero-beta-D-manno-Heptose 1,7-bisphosphate => D-glycero-beta-D-manno-Heptose 1-phosphate. D-glycero-beta-D-manno-Heptose 1,7-bisphosphate + H2O <=> D-glycero-beta-D-manno-Heptose 1-phosphate + Orthophosphate (R05647, EC 3.1.3.82). Catalysed by D-glycero-D-manno-heptose 1,7-bisphosphate phosphatase: Q786_01300.
(4) D-glycero-beta-D-manno-Heptose 1-phosphate => ADP-D-glycero-beta-D-manno-heptose. ATP + D-glycero-beta-D-manno-Heptose 1-phosphate <=> Diphosphate + ADP-D-glycero-beta-D-manno-heptose (R05644, EC 2.7.7.70). Catalysed by D-beta-D-heptose 7-phosphate kinase / D-beta-D-heptose 1-phosphate adenosyltransferase: Q786_15600.
(5) ADP-D-glycero-beta-D-manno-heptose <=> ADP-L-glycero-beta-D-manno-heptose (R05176, EC 5.1.3.20). Catalysed by ADP-L-glycero-D-manno-heptose 6-epimerase: rfaD (Q786_18140).

[CDP-Abe biosynthesis, Glc-1P => CDP-Abe (module M01030, complete in this genome)]
(1) D-Glucose 1-phosphate <=> CDP-glucose. CTP + D-Glucose 1-phosphate <=> Diphosphate + CDP-glucose (R00956, EC 2.7.7.33). Catalysed by glucose-1-phosphate cytidylyltransferase: Q786_10330.
(2) CDP-glucose => CDP-4-dehydro-6-deoxy-D-glucose. CDP-glucose <=> CDP-4-dehydro-6-deoxy-D-glucose + H2O (R02426, EC 4.2.1.45). Catalysed by CDP-glucose 4,6-dehydratase: Q786_10325.
(3) CDP-4-dehydro-6-deoxy-D-glucose => CDP-4-dehydro-3,6-dideoxy-D-glucose. CDP-4-dehydro-3,6-dideoxy-D-glucose + NAD+ + H2O <=> CDP-4-dehydro-6-deoxy-D-glucose + NADH + H+ (R03391, EC 1.17.1.1). Catalysed by CDP-4-dehydro-6-deoxyglucose reductase, E3: Q786_10335; CDP-4-dehydro-6-deoxyglucose reductase, E1: Q786_10320. Alternatively: CDP-4-dehydro-3,6-dideoxy-D-glucose + NADP+ + H2O <=> CDP-4-dehydro-6-deoxy-D-glucose + NADPH + H+ (R03392, EC 1.17.1.1). Catalysed by CDP-4-dehydro-6-deoxyglucose reductase, E3: Q786_10335; CDP-4-dehydro-6-deoxyglucose reductase, E1: Q786_10320.
(4) CDP-4-dehydro-3,6-dideoxy-D-glucose => CDP-abequose. CDP-4-dehydro-3,6-dideoxy-D-glucose + NADPH + H+ <=> CDP-abequose + NADP+ (R08711, EC 1.1.1.341). Catalysed by CDP-abequose synthase: Q786_10315.

[CMP-KDO biosynthesis, ribulose-5P => CMP-KDO (module M00063, complete in this genome)]
(1) D-Ribulose 5-phosphate <=> D-Arabinose 5-phosphate. D-Arabinose 5-phosphate <=> D-Ribulose 5-phosphate (R01530, EC 5.3.1.13). Catalysed by arabinose-5-phosphate isomerase: Q786_16160.
(2) D-Arabinose 5-phosphate => 3-Deoxy-D-manno-octulosonate 8-phosphate. 3-Deoxy-D-manno-octulosonate 8-phosphate + Orthophosphate <=> Phosphoenolpyruvate + D-Arabinose 5-phosphate + H2O (R03254, EC 2.5.1.55). Catalysed by 2-dehydro-3-deoxyphosphooctonate aldolase (KDO 8-P synthase): Q786_06335.
(3) 3-Deoxy-D-manno-octulosonate 8-phosphate => 3-Deoxy-D-manno-octulosonate. 3-Deoxy-D-manno-octulosonate 8-phosphate + H2O <=> 3-Deoxy-D-manno-octulosonate + Orthophosphate (R03350, EC 3.1.3.45). Catalysed by 3-deoxy-D-manno-octulosonate 8-phosphate phosphatase (KDO 8-P phosphatase): Q786_16165.
(4) 3-Deoxy-D-manno-octulosonate => CMP-3-deoxy-D-manno-octulosonate. CTP + 3-Deoxy-D-manno-octulosonate <=> Diphosphate + CMP-3-deoxy-D-manno-octulosonate (R03351, EC 2.7.7.38). Catalysed by 3-deoxy-manno-octulosonate cytidylyltransferase (CMP-KDO synthetase): Q786_04615.

[dTDP-L-Rha biosynthesis, Glc-1P => dTDP-L-Rha (module M00793, complete in this genome)]
(1) D-Glucose 1-phosphate => dTDP-glucose. dTTP + D-Glucose 1-phosphate <=> Diphosphate + dTDP-glucose (R02328, EC 2.7.7.24). Catalysed by glucose-1-phosphate thymidylyltransferase: Q786_10345.
(2) dTDP-glucose => dTDP-4-oxo-6-deoxy-D-glucose. dTDP-glucose <=> dTDP-4-oxo-6-deoxy-D-glucose + H2O (R06513, EC 4.2.1.46). Catalysed by dTDP-glucose 4,6-dehydratase: Q786_10355, Q786_19220.
(3) dTDP-4-oxo-6-deoxy-D-glucose <=> dTDP-4-dehydro-beta-L-rhamnose (R06514, EC 5.1.3.13). Catalysed by dTDP-4-dehydrorhamnose 3,5-epimerase: Q786_10340.
(4) dTDP-4-dehydro-beta-L-rhamnose => dTDP-L-rhamnose. dTDP-L-rhamnose + NADP+ <=> dTDP-4-dehydro-beta-L-rhamnose + NADPH + H+ (R02777, EC 1.1.1.133). Catalysed by dTDP-4-dehydrorhamnose reductase: Q786_10350.

[dTDP-D-Fuc4NAc biosynthesis, Glc-1P => dTDP-D-Fuc4NAc (module M01025, complete in this genome)]
(1) D-Glucose 1-phosphate => dTDP-glucose. Reaction R02328 (Q786_10345), as in step 1 of module M00793.
(2) dTDP-glucose => dTDP-4-oxo-6-deoxy-D-glucose. Reaction R06513 (Q786_10355, Q786_19220), as in step 2 of module M00793.
(3) dTDP-4-oxo-6-deoxy-D-glucose => dTDP-4-amino-4,6-dideoxy-D-galactose. dTDP-4-amino-4,6-dideoxy-D-galactose + 2-Oxoglutarate <=> dTDP-4-oxo-6-deoxy-D-glucose + L-Glutamate (R04438, EC 2.6.1.59). Catalysed by dTDP-4-amino-4,6-dideoxygalactose transaminase: Q786_19235.
(4) dTDP-4-amino-4,6-dideoxy-D-galactose => dTDP-4-acetamido-4,6-dideoxy-alpha-D-galactose. Acetyl-CoA + dTDP-4-amino-4,6-dideoxy-D-galactose <=> CoA + dTDP-4-acetamido-4,6-dideoxy-alpha-D-galactose (R10142, EC 2.3.1.210). Catalysed by dTDP-4-amino-4,6-dideoxy-D-galactose acyltransferase: Q786_19230.

[GDP-L-Fuc biosynthesis, GDP-Man => GDP-L-Fuc (module M01016, complete in this genome)]
(1) GDP-mannose => GDP-4-dehydro-6-deoxy-D-mannose. GDP-mannose <=> GDP-4-dehydro-6-deoxy-D-mannose + H2O (R00888, EC 4.2.1.47). Catalysed by GDPmannose 4,6-dehydratase: Q786_10415.
(2) GDP-4-dehydro-6-deoxy-D-mannose => GDP-L-fucose. GDP-L-fucose + NADP+ <=> GDP-4-dehydro-6-deoxy-D-mannose + NADPH + H+ (R05692, EC 1.1.1.271). Catalysed by GDP-L-fucose synthase: Q786_10410.

[UDP-ManNAcA biosynthesis, UDP-GlcNAc => UDP-ManNAcA (module M01014, complete in this genome)]
(1) UDP-N-acetyl-alpha-D-glucosamine <=> UDP-N-acetyl-D-mannosamine (R00420, EC 5.1.3.14). Catalysed by UDP-N-acetylglucosamine 2-epimerase (non-hydrolysing): Q786_19210.
(2) UDP-N-acetyl-D-mannosamine => UDP-N-acetyl-D-mannosaminouronate. UDP-N-acetyl-D-mannosamine + 2 NAD+ + H2O <=> UDP-N-acetyl-D-mannosaminouronate + 2 NADH + 2 H+ (R03317, EC 1.1.1.336). Catalysed by UDP-N-acetyl-D-mannosaminuronic acid dehydrogenase: wecC (Q786_19215).

[GDP-DDmanHep biosynthesis, sedoheptulose-7P => GDP-DDmanHep (module M01028, partly present)]
(1) Sedoheptulose 7-phosphate <=> D-glycero-alpha-D-manno-Heptose 7-phosphate (R09769, EC 5.3.1.28). Catalysed by D-sedoheptulose 7-phosphate isomerase: gmhA.
(2) D-glycero-alpha-D-manno-Heptose 7-phosphate => D-glycero-alpha-D-manno-Heptose 1,7-bisphosphate. Reaction R09770. No gene is listed for this step.
(3) D-glycero-alpha-D-manno-Heptose 1,7-bisphosphate => D-glycero-alpha-D-manno-Heptose 1-phosphate. D-glycero-alpha-D-manno-Heptose 1,7-bisphosphate + H2O <=> D-glycero-alpha-D-manno-Heptose 1-phosphate + Orthophosphate (R09771, EC 3.1.3.83). Catalysed by D-glycero-D-manno-heptose 1,7-bisphosphate phosphatase: Q786_01300.
(4) D-glycero-alpha-D-manno-Heptose 1-phosphate => GDP-D-glycero-alpha-D-manno-heptose. Reaction R09772. No gene is listed for this step.

[Further reactions]
* N-Acetyl-D-mannosamine => N-Acetyl-D-mannosamine 6-phosphate. ATP + N-Acetyl-D-mannosamine <=> ADP + N-Acetyl-D-mannosamine 6-phosphate (R02705, EC 2.7.1.60). Catalysed by N-acylmannosamine kinase: Q786_16270.
* D-Mannose 1-phosphate <=> GDP-mannose. GTP + D-Mannose 1-phosphate <=> Diphosphate + GDP-mannose (R00885, EC 2.7.7.13). Catalysed by mannose-1-phosphate guanylyltransferase: cpsB (Q786_10290), cpsB (Q786_10395).
* N-Acetylneuraminate => N-Acetyl-D-mannosamine. N-Acetylneuraminate <=> N-Acetyl-D-mannosamine + Pyruvate (R01811, EC 4.1.3.3). Catalysed by N-acetylneuraminate lyase: Q786_16285.
* D-Glucose 1-phosphate <=> UDP-glucose. UTP + D-Glucose 1-phosphate <=> Diphosphate + UDP-glucose (R00289, EC 2.7.7.9). Catalysed by UTP--glucose-1-phosphate uridylyltransferase: Q786_06430, Q786_10360.
* N-Acetyl-alpha-D-glucosamine 1-phosphate => UDP-N-acetyl-alpha-D-glucosamine. UTP + N-Acetyl-alpha-D-glucosamine 1-phosphate <=> Diphosphate + UDP-N-acetyl-alpha-D-glucosamine (R00416, EC 2.7.7.23). Catalysed by bifunctional UDP-N-acetylglucosamine pyrophosphorylase / glucosamine-1-phosphate N-acetyltransferase: glmU (Q786_18920).

[Modules complete in this genome]
* CMP-KDO biosynthesis, ribulose-5P => CMP-KDO (M00063)
* ADP-LDmanHep biosynthesis, sedoheptulose-7P => ADP-LDmanHep (M00064)
* Und-P-alpha-L-Ara4N biosynthesis, UDP-Glc => UDP-L-Ara4FN => Und-P-alpha-L-Ara4N (M00761)
* dTDP-L-Rha biosynthesis, Glc-1P => dTDP-L-Rha (M00793)
* GDP-L-Fuc biosynthesis, GDP-Man => GDP-L-Fuc (M01016)
* CDP-Abe biosynthesis, Glc-1P => CDP-Abe (M01030)
* UDP-ManNAcA biosynthesis, UDP-GlcNAc => UDP-ManNAcA (M01014)
* dTDP-D-Fuc4NAc biosynthesis, Glc-1P => dTDP-D-Fuc4NAc (M01025)
